Path2Models BMID000000141211: D-Glutamine and D-glutamate metabolism
Organism: Staphylococcus lugdunensis (strain HKU09-01)
6 reactions and 16 genes.
The model assigns no subsystems; reactions are grouped by the KEGG pathway of their KEGG reaction, so a group may be only a fragment of its pathway. Arrows are two-way because the pipeline did not curate directions.

1. UDP-N-acetylmuramoyl-L-alanine:D-glutamate ligase(ADP-forming) (MNXR5205_i), EC 6.3.2.9
   H(+) + ADP + phosphate + UDP-N-acetylmuramoyl-L-alanyl-D-glutamate(4-) ⇌ UDP-N-acetylmuramoyl-L-alaninate(3-) + ATP + D-glutamate  (intracellular)
   Genes: SLGD_01720 or MetaCyc_GHG4_1717_MONOMER
   KEGG R02783

2. glutamate racemase (MNXR31606_i), EC 5.1.1.3
   L-glutamate ⇌ D-glutamate  (intracellular)
   Genes: SLGD_01732 or MetaCyc_GHG4_1729_MONOMER
   KEGG R00260

3. UDP-N-acetylmuramate:L-alanine ligase (ADP-forming) (MNXR55986_i), EC 6.3.2.8
   H(+) + UDP-N-acetylmuramoyl-L-alaninate(3-) + ADP + phosphate ⇌ ATP + L-alanine zwitterion + UDP-N-acetyl-alpha-D-muramate  (intracellular)
   Genes: SLGD_01190 or MetaCyc_GHG4_1187_MONOMER
   KEGG R03193

4. L-Glutamine amidohydrolase (MNXR32746_i), EC 1.4.1.13, 1.4.7.1, 3.5.1.2, 3.5.1.38, 4.3.3.6, 6.3.5.4, 6.3.5.5
   H2O + L-glutamine zwitterion ⇌ NH4(+) + L-glutamate  (intracellular)
   Genes: SLGD_01582 or MetaCyc_GHG4_531_MONOMER or MetaCyc_GHG4_1698_MONOMER or MetaCyc_GHG4_1699_MONOMER or MetaCyc_GHG4_2439_MONOMER or MetaCyc_GHG4_2440_MONOMER
   KEGG R00256

5. L-glutamate:NAD+ oxidoreductase (deaminating) (MNXR32818_i), EC 1.4.1.2, 1.4.1.3, 1.4.1.4
   H2O + NAD(+) + L-glutamate ⇌ H(+) + NADH(2-) + NH4(+) + 2-oxoglutarate  (intracellular)
   Genes: SLGD_01902 or SLGD_02443 or SLGD_02444 or MetaCyc_GHG4_1899_MONOMER
   KEGG R00243

6. L-Glutamate:NADP+ oxidoreductase (deaminating) (MNXR33333_i), EC 1.4.1.13, 1.4.1.2, 1.4.1.3, 1.4.1.4
   H2O + NADP(+) + L-glutamate ⇌ H(+) + NH4(+) + 2-oxoglutarate + NADPH  (intracellular)
   Genes: SLGD_01902 or SLGD_02443 or SLGD_02444 or MetaCyc_GHG4_2439_MONOMER or MetaCyc_GHG4_2440_MONOMER
   KEGG R00248